Lactobacillus reuteri strain An71 (Tjmoutinho/Lactobacillus): Pentose and glucuronate interconversions
Organism: Limosilactobacillus reuteri
16 reactions and 21 genes.
The model file names no subsystems; reactions are grouped by the subsystem or pathway that their identifiers have in BiGG, VMH, KEGG or MetaCyc, so a group may be only a fragment of its pathway.

- ATP + D-Ribulose ⇌ ADP + H+ + D-Ribulose5-phosphate in the cytosol. ATP:D-ribulose 5-phosphotransferase (EC 2.7.1.16, 2.7.1.47), encoded by 1598_._312_._peg_._1223 or 1598_._312_._peg_._331.
- Xylose ⇌ D-Lyxulose in the cytosol. D-xylose aldose-ketose-isomerase (EC 5.3.1.5), encoded by 1598_._312_._peg_._1617 or 1598_._312_._peg_._523.
- ATP + D-Lyxulose ⇌ ADP + H+ + D-Xylulose5-phosphate in the cytosol. ATP:D-xylulose 5-phosphotransferase (EC 2.7.1.17), encoded by 1598_._312_._peg_._527.
- L-ribulose-5-phosphate ⇌ D-Xylulose5-phosphate in the cytosol. L-ribulose-5-phosphate 4-epimerase (EC 5.1.3.4), encoded by 1598_._312_._peg_._1224.
- UTP + Glucose-1-phosphate ⇌ PPi + UDP-glucose in the cytosol. UTP:alpha-D-glucose-1-phosphate uridylyltransferase (EC 2.7.7.9), encoded by 1598_._312_._peg_._1496.
- D-Galacturonate ⇌ D-Tagaturonate in the cytosol. D-Galacturonate aldose-ketose-isomerase (EC 5.3.1.12), encoded by 1598_._312_._peg_._747 or 1598_._312_._peg_._761.
- NAD + D-Altronate ⇌ NADH + H+ + D-Tagaturonate in the cytosol. D-Altronate:NAD+ 3-oxidoreductase (EC 1.1.1.58), encoded by 1598_._312_._peg_._758.
- NAD + D-Mannonate ⇌ NADH + H+ + D-Fructuronate in the cytosol. D-Mannonate:NAD+ 5-oxidoreductase (EC 1.1.1.57), encoded by 1598_._312_._peg_._751.
- Glucuronate ⇌ D-Fructuronate in the cytosol. D-glucuronate aldose-ketose-isomerase (EC 5.3.1.12), encoded by 1598_._312_._peg_._747 or 1598_._312_._peg_._761.
- NADP + L-Lyxitol ⇌ NADPH + H+ + L-Arabinose in the cytosol. L-Arabitol:NADP+ 1-oxidoreductase (EC 1.1.1.21), encoded by 1598_._312_._peg_._1228 or 1598_._312_._peg_._764 or 1598_._312_._peg_._819 or 1598_._312_._peg_._938.
- L-Arabinose ⇌ L-Ribulose in the cytosol. L-Arabinose aldose-ketose-isomerase (EC 5.3.1.4), encoded by 1598_._312_._peg_._1225 or 1598_._312_._peg_._654.
- ATP + L-Ribulose ⇌ ADP + H+ + L-ribulose-5-phosphate in the cytosol. ATP:L-ribulose 5-phosphotransferase (EC 2.7.1.16), encoded by 1598_._312_._peg_._1223.
- L-ribulose-5-phosphate ⇌ L-Xylulose 5-phosphate in the cytosol. L-ribulose-5-phosphate 3-epimerase (EC 5.-.-.-, 5.1.3.1, 5.1.3.22), encoded by 1598_._312_._peg_._689.
- D-Mannonate → H2O + 2-keto-3-deoxygluconate in the cytosol. D-mannonate hydro-lyase (EC 4.2.1.8), encoded by 1598_._312_._peg_._750.
- NAD + 2-keto-3-deoxygluconate ⇌ NADH + H+ + 2,5-Diketo-3-deoxy-D-gluconate in the cytosol. 2-Dehydro-3-deoxy-D-gluconate:NAD+ 5-oxidoreductase (EC 1.1.1.125, 1.1.1.127), encoded by 1598_._312_._peg_._742 or 1598_._312_._peg_._742.
- L-Xylulose 1-phosphate ⇌ Glycerone-phosphate + Glycolaldehyde in the cytosol. L-xylulose 1-phosphate glycolaldehyde-lyase (glycerone-phosphate-forming) (EC 4.1.2.19), encoded by 1598_._312_._peg_._2034.